One subsystem of AGORA 1.03 Streptococcus gordonii str. Challis substr. CH1, a genome-scale metabolic model of Streptococcus gordonii str. Challis substr. CH1: 12 reactions and 14 genes.

1. 3-deoxy-D-arabino-heptulosonate 7-phosphate synthetase, EC 2.5.1.54
   D-Erythrose 4-phosphate + H2O + Phosphoenolpyruvate → 2-Dehydro-3-deoxy-D-arabino-heptonate 7-phosphate + phosphate  (cytosol)
   Genes: unknown genes and g.1638.peg.1002

2. 3-dehydroquinate synthase, EC 4.2.3.4
   2-Dehydro-3-deoxy-D-arabino-heptonate 7-phosphate → 3-Dehydroquinate + phosphate  (cytosol)
   Genes: g.1638.peg.499

3. 3-dehydroquinate dehydratase, irreversible, EC 4.2.1.10
   3-Dehydroquinate → 3-Dehydroshikimate + H2O  (cytosol)
   Genes: g.1638.peg.284

4. shikimate dehydrogenase, EC 1.1.1.25, 1.1.1.282
   3-Dehydroshikimate + H+ + NADPH ⇌ NADP+ + Shikimate  (cytosol)
   Genes: g.1638.peg.404

5. shikimate kinase, EC 2.7.1.71
   ATP + Shikimate → ADP + H+ + Shikimate 5-phosphate  (cytosol)
   Genes: 467705.8.peg.1325

6. 3-phosphoshikimate 1-carboxyvinyltransferase, EC 2.5.1.19
   Phosphoenolpyruvate + Shikimate 5-phosphate ⇌ 5-O-(1-Carboxyvinyl)-3-phosphoshikimate + phosphate  (cytosol)
   Genes: 467705.8.peg.1326

7. chorismate synthase, EC 4.2.3.5
   5-O-(1-Carboxyvinyl)-3-phosphoshikimate → chorismate + phosphate  (cytosol)
   Genes: 467705.8.peg.1330

8. chorismate mutase, EC 5.4.99.5
   chorismate → Prephenate  (cytosol)
   Genes: 467705.8.peg.1343

9. L-arogenate:2-oxoglutarate aminotransferase
   L-Arogenate + Oxaloacetate ⇌ L-aspartate(1-) + Prephenate  (cytosol)
   Genes: 467705.8.peg.1257 or 467705.8.peg.1368 or 467705.8.peg.31

10. prephenate dehydratase, EC 4.2.1.51, 4.2.1.91
   H+ + Prephenate → CO2 + H2O + keto-phenylpyruvate  (cytosol)
   Genes: 467705.8.peg.1324

11. Phenylalanine Transaminase, EC 2.6.1.1, 2.6.1.5, 2.6.1.57
   2-Oxoglutarate + L-phenylalanine ⇌ L-glutamate(1-) + keto-phenylpyruvate  (cytosol)
   Genes: 467705.9.peg.1388

12. L-Phenylalanine Carboxy-Lyase, EC 4.1.1.28, 4.1.1.53
   H+ + L-phenylalanine → CO2 + 2-phenylethanaminium  (cytosol)
   Genes: g.1638.peg.1190

Genes: 467705.8.peg.1343, 467705.8.peg.1330, g.1638.peg.1002, g.1638.peg.499, g.1638.peg.284, 467705.8.peg.1257, 467705.8.peg.1368, 467705.8.peg.31, 467705.9.peg.1388, g.1638.peg.1190, 467705.8.peg.1324, 467705.8.peg.1326, g.1638.peg.404, 467705.8.peg.1325

Subsystem: Phenylalanine metabolism